RNA degradation - Methylomonas sp. UP202
KEGG pathway meup03018
Organism: Methylomonas sp. UP202 (Prokaryotes > Bacteria > other Gammaproteobacteria > Methylomonas)
Derived from the reference map by orthology, which does not show that the pathway is active here.
Only part of this genome's gene assignments is listed here.
Class: Genetic Information Processing > Folding, sorting and degradation

## Genes
- ppk1 (QC632_08875): (GenBank) polyphosphate kinase 1 [K00937; EC 2.7.4.1]
- pnp (QC632_09550): (GenBank) polyribonucleotide nucleotidyltransferase [K00962; EC 2.7.7.8]
- pcnB (QC632_00640): (GenBank) polynucleotide adenylyltransferase PcnB [K00970; EC 2.7.7.19]
- eno (QC632_04980): (GenBank) phosphopyruvate hydratase [K01689; EC 4.2.1.11]
- rho (QC632_00330): transcription termination factor Rho [K03628]
- recQ (QC632_10185): (GenBank) DNA helicase RecQ [K03654; EC 5.6.2.4]
- hfq (QC632_08920): host factor-I protein [K03666]
- QC632_00320: DEAD\/DEAH box helicase [K03732; EC 5.6.2.7]
- dnaK (QC632_04865): (GenBank) molecular chaperone DnaK [K04043]
- QC632_14230: Hsp70 family protein [K04043]
- groL (QC632_02610): (GenBank) chaperonin GroEL [K04077; EC 5.6.1.7]
- QC632_23850: molecular chaperone GroEL [K04077; EC 5.6.1.7]
- QC632_06620: DEAD\/DEAH box helicase [K05592; EC 5.6.2.7]
- QC632_22515: Rne\/Rng family ribonuclease [K08300; EC 3.1.26.12]
- QC632_04895: DEAD\/DEAH box helicase [K11927; EC 5.6.2.7]
- rnr (QC632_08670): (GenBank) ribonuclease R [K12573; EC 3.1.13.1]
- ppk2 (QC632_15805): (GenBank) polyphosphate kinase 2 [K22468; EC 2.7.4.34]
